SRR9220127.asm1 (Gibbons-Lab/2021_microbiome_course_data): Fatty acid synthesis
Organism: an organism or community that the file does not name
4 reactions and 10 genes.
The model file names no subsystems; reactions are grouped by the subsystem or pathway that their identifiers have in BiGG, VMH, KEGG or MetaCyc, so a group may be only a fragment of its pathway.

- Dodecanoyl-ACP (n-C12:0ACP) + 2 H+ + Malonyl-[acyl-carrier protein] + NADPH -> Acyl carrier protein + CO2 + H2O + NADP+ + Cis-tetradec-7-enoyl-[acyl-carrier protein] (n-C14:1) in the cytosol. Fatty acid biosynthesis (n-C14:1), encoded by (k141_524_6 and k141_69_4 and k141_710_40 and k141_77_9 and k141_91_2) or (k141_524_6 and k141_69_4 and k141_710_40 and k141_91_2 and k141_94_2). MetaNetX MNXR99417.
- Acetyl-CoA + 23 H+ + 8 Malonyl CoA + 16 NADPH -> 8 CO2 + 9 CoA + 7 H2O + 16 NADP+ + Octadecanoate (n-C18:0) in the cytosol. B-ketoacyl synthetase (octadecanoate) (EC 2.3.1.41), encoded by (k141_131_15 and k141_445_53 and k141_671_61 and k141_69_4 and k141_77_9) or (k141_131_15 and k141_538_107 and k141_671_61 and k141_69_4 and k141_710_40 and k141_77_9). MetaNetX MNXR100911.
- Acetyl-CoA + 22 H+ + 8 Malonyl CoA + 15 NADPH -> 8 CO2 + 9 CoA + 7 H2O + 15 NADP+ + Octadecenoate (n-C18:1) in the cytosol. B-ketoacyl synthetase (n-C18:1), encoded by (k141_131_15 and k141_445_53 and k141_671_61 and k141_69_4 and k141_77_9) or (k141_131_15 and k141_538_107 and k141_671_61 and k141_69_4 and k141_710_40 and k141_77_9). MetaNetX MNXR100915.
- Acetyl-CoA + 19 H+ + 7 Malonyl CoA + 13 NADPH -> 7 CO2 + 8 CoA + 6 H2O + Hexadecenoate (n-C16:1) + 13 NADP+ in the cytosol. B-ketoacyl synthetase (n-C16:1), encoded by (k141_131_15 and k141_445_53 and k141_671_61 and k141_69_4 and k141_77_9) or (k141_131_15 and k141_538_107 and k141_671_61 and k141_69_4 and k141_710_40 and k141_77_9). MetaNetX MNXR100923.